One subsystem of AGORA2 Adlercreutzia equolifaciens DSM 19450, a genome-scale metabolic model of Adlercreutzia equolifaciens DSM 19450, version 2.01: 7 reactions and 9 genes.

- L-alanine <=> D-alanine in the cytosol. Alanine Racemase (EC 5.1.1.1), encoded by g.210980.CDS.1227.
- 2 D-alanine + ATP => ADP + D-Alanyl-D-alanine + proton + hydrogenphosphate in the cytosol. D-alanine--D-alanine ligase (EC 6.3.2.4), encoded by g.210980.CDS.462 or g.210980.CDS.2042.
- N(omega)-(L-Arginino)succinate <=> L-arginine + Fumarate in the cytosol. Argininosuccinate Lyase (EC 4.3.2.1), encoded by g.210980.CDS.226.
- L-aspartate + ATP + L-citrulline => AMP + N(omega)-(L-Arginino)succinate + proton + Diphosphate in the cytosol. Argininosuccinate Synthase (EC 6.3.4.5), encoded by g.210980.CDS.52.
- L-aspartate + ATP + L-glutamine + Water => AMP + L-asparagine + L-glutamate + proton + Diphosphate in the cytosol. Asparagine Synthase (Glutamine-Hydrolysing) (EC 6.3.5.4), encoded by g.210980.CDS.1982.
- L-asparagine + Water => L-aspartate + Ammonium in the cytosol. L-Asparagine Amidohydrolase / Cyanoamino Acid Metabolism / Nitrogen Metabolism Ec:3.5.1.1 Ec:3.5.1.38, encoded by g.210980.CDS.1857.
- 2-Oxoglutarate + L-aspartate <=> L-glutamate + Oxaloacetate in the cytosol. Aspartate Transaminase (EC 2.6.1.1), encoded by g.210980.CDS.2137 or g.210980.CDS.85.

Genes: g.210980.CDS.462, g.210980.CDS.2042, g.210980.CDS.1227, g.210980.CDS.226, g.210980.CDS.52, g.210980.CDS.1982, g.210980.CDS.2137, g.210980.CDS.85, g.210980.CDS.1857

Subsystem: Alanine and aspartate metabolism